. (ModelSEED/MicrobiomeNotebooks): Arginine and proline metabolism
Organism: Clostridiales bacterium
18 reactions and 16 genes.
The model file names no subsystems; reactions are grouped by the subsystem or pathway that their identifiers have in BiGG, VMH, KEGG or MetaCyc, so a group may be only a fragment of its pathway.

reaction | equation | compartment | EC | gene rule | PMID
rxn01462_c0: 4-Guanidinobutanoate amidinohydrolase | H2O + 4-Guanidinobutanoate <-> Urea + GABA | cytosol | 3.5.3.7 | HJBCNJ_14815 | -
rxn00394_c0: L-Arginine amidinohydrolase | H2O + L-Arginine -> Ornithine + Urea | cytosol | 3.5.3.1 | HJBCNJ_16910 | -
rxn01636_c0: N2-Acetyl-L-ornithine:L-glutamate N-acetyltransferase | L-Glutamate + N-Acetylornithine <-> Ornithine + N-Acetyl-L-glutamate | cytosol | 2.3.1.35 | HJBCNJ_21230 | -
rxn01019_c0: Carbamoyl-phosphate:L-ornithine carbamoyltransferase | Ornithine + Carbamoylphosphate -> Phosphate + H+ + Citrulline | cytosol | 2.1.3.3 | HJBCNJ_21235 | -
rxn00470_c0: L-ornithine carboxy-lyase (putrescine-forming) | Ornithine + H+ -> CO2 + Putrescine | cytosol | 4.1.1.17 | - | -
rxn00856_c0: putrescine:2-oxoglutarate aminotransferase | 2-Oxoglutarate + Putrescine <-> L-Glutamate + 4-Aminobutanal | cytosol | 2.6.1.29, 2.6.1.82 | HJBCNJ_22165 | -
rxn00192_c0: Acetyl-CoA:L-glutamate N-acetyltransferase | Acetyl-CoA + L-Glutamate -> CoA + H+ + N-Acetyl-L-glutamate | cytosol | 2.3.1.1 | HJBCNJ_21230 or HJBCNJ_07930 or HJBCNJ_12665 or HJBCNJ_12670 | -
rxn01917_c0: ATP:N-acetyl-L-glutamate 5-phosphotransferase | ATP + N-Acetyl-L-glutamate <-> ADP + n-acetylglutamyl-phosphate | cytosol | 2.7.2.8 | HJBCNJ_21220 or HJBCNJ_21220 or HJBCNJ_21225 | -
rxn02465_c0: N-acetyl-L-glutamate-5-semialdehyde:NADP+ 5-oxidoreductase (phosphrylating) | NADPH + H+ + n-acetylglutamyl-phosphate -> NADP + Phosphate + 2-Acetamido-5-oxopentanoate | cytosol | 1.2.1.38 | HJBCNJ_21185 | -
rxn01637_c0: N2-Acetyl-L-ornithine:2-oxoglutarate aminotransferase | L-Glutamate + 2-Acetamido-5-oxopentanoate -> 2-Oxoglutarate + N-Acetylornithine | cytosol | 2.6.1.11 | - | -
rxn01459_c0: 4-Aminobutyraldehyde:NAD+ oxidoreductase | H2O + NADP + 4-Aminobutanal -> NADPH + 2 H+ + GABA | cytosol | 1.2.1.3 | HJBCNJ_02250 | -
rxn01851_c0: 4-aminobutanal:NAD+ 1-oxidoreductase | H2O + NAD + 4-Aminobutanal -> NADH + 2 H+ + GABA | cytosol | 1.2.1.-, 1.2.1.19, 1.2.1.3 | HJBCNJ_02250 | -
rxn00853_c0: N-Carbamoylputrescine amidohydrolase | H2O + 2 H+ + N-Carbamoylputrescine -> CO2 + NH3 + Putrescine | cytosol | 3.5.1.53 | HJBCNJ_07815 | -
rxn00858_c0: Agmatine amidinohydrolase | H2O + Agmatine -> Urea + Putrescine | cytosol | 3.5.3.11 | HJBCNJ_14815 or HJBCNJ_21555 | -
rxn02373_c0: L-glutamate-5-semialdehyde:NADP+ 5-oxidoreductase (phosphorylating) | NADPH + H+ + L-Glutamyl 5-phosphate -> NADP + Phosphate + L-Glutamate5-semialdehyde | cytosol | 1.2.1.41 | HJBCNJ_03665 or HJBCNJ_03670 | -
rxn02374_c0: L-glutamate 5-semialdehyde dehydratase (spontaneous) | L-Glutamate5-semialdehyde -> H2O + H+ + 1-Pyrroline-5-carboxylate | cytosol | - | - | -
rxn00931_c0: L-Proline:NADP+ 5-oxidoreductase | NADPH + 2 H+ + 1-Pyrroline-5-carboxylate -> NADP + L-Proline | cytosol | 1.5.1.2 | - | -
rxn05129_c0: rxn05129 | Phosphocreatine -> Phosphate + Creatinine | cytosol | - | - | -

Genes: HJBCNJ_21230, HJBCNJ_07930, HJBCNJ_12665, HJBCNJ_12670, HJBCNJ_22165, HJBCNJ_14815, HJBCNJ_21220, HJBCNJ_21225, HJBCNJ_16910, HJBCNJ_07815, HJBCNJ_21555, HJBCNJ_02250, HJBCNJ_03665, HJBCNJ_03670, HJBCNJ_21185, HJBCNJ_21235